Cardiolipin Biosynthesis CL(16:0/18:3(6Z,9Z,12Z)/18:3(6Z,9Z,12Z)/20:4(5Z,8Z,11Z,14Z)) (SMP0083803, PW084821)

Organism: Caenorhabditis elegans
Category: Metabolite Pathway / Metabolic

Summary:
Cardiolipin (CL) is an important component of the inner mitochondrial membrane where it constitutes about 20% of the total lipid composition. It is essential for the optimal function of numerous enzymes that are involved in mitochondrial energy metabolism (Wikipedia). Cardiolipin biosynthesis occurs mainly in the mitochondria, but there also exists an alternative synthesis route for CDP-diacylglycerol that takes place in the endoplasmic reticulum. This second route may supplement this pathway. All membrane-localized enzymes are coloured dark green in the image. First, dihydroxyacetone phosphate (or glycerone phosphate) from glycolysis is used by the cytosolic enzyme glycerol-3-phosphate dehydrogenase [NAD(+)] to synthesize sn-glycerol 3-phosphate. Second, the mitochondrial outer membrane enzyme glycerol-3-phosphate acyltransferase esterifies an acyl-group to the sn-1 position of sn-glycerol 3-phosphate to form 1-acyl-sn-glycerol 3-phosphate (lysophosphatidic acid or LPA). Third, the enzyme 1-acyl-sn-glycerol-3-phosphate acyltransferase converts LPA into phosphatidic acid (PA or 1,2-diacyl-sn-glycerol 3-phosphate) by esterifying an acyl-group to the sn-2 position of the glycerol backbone. PA is then transferred to the inner mitochondrial membrane to continue cardiolipin synthesis. Fourth, magnesium-dependent phosphatidate cytidylyltransferase catalyzes the conversion of PA into CDP-diacylglycerol. Fifth, CDP-diacylglycerol--glycerol-3-phosphate 3-phosphatidyltransferase synthesizes phosphatidylglycerophosphate (PGP). Sixth, phosphatidylglycerophosphatase and protein-tyrosine phosphatase dephosphorylates PGP to form phosphatidylglycerol (PG). Last, cardiolipin synthase catalyzes the synthesis of cardiolipin by transferring a phosphatidyl group from a second CDP-diacylglycerol to PG.

Proteins:
Probable glycerol-3-phosphate dehydrogenase 2 (gpdh-2, P34517); Probable cardiolipin synthase (CMP-forming) (crls-1, O01916); Uncharacterized protein (F13D11.3, Q19388); CDP-diacylglycerol--glycerol-3-phosphate 3-phosphatidyltransferase (pgs-1, Q9BL79); Phosphatidate cytidylyltransferase (cdgs-1, P53439); Putative 1-acyl-sn-glycerol-3-phosphate acyltransferase acl-1 (acl-1, Q93841); Probable glycerol-3-phosphate acyltransferase, mitochondrial (acl-6, Q22949)

Metabolites:
CDP-DG(16:0/18:3(6Z,9Z,12Z)); CDP-DG(18:3(6Z,9Z,12Z)/20:4(5Z,8Z,11Z,14Z)); CL(16:0/18:3(6Z,9Z,12Z)/18:3(6Z,9Z,12Z)/20:4(5Z,8Z,11Z,14Z)); Coenzyme A; Cytidine monophosphate; Cytidine triphosphate; Dihydroxyacetone phosphate; Glycerol 3-phosphate; Hydrogen Ion; LPA(16:0/0:0); NAD; NADH; PA(16:0/18:3(6Z,9Z,12Z)); PG(16:0/18:3(6Z,9Z,12Z)); PGP(16:0/18:3(6Z,9Z,12Z)); Palmityl-CoA; Phosphate; Pyrophosphate; Water; gamma-Linolenoyl-CoA

Reactions and transport:
1. NADH + Dihydroxyacetone phosphate + Hydrogen Ion => NAD + Glycerol 3-phosphate; catalysed by Glycerol-3-phosphate dehydrogenase [NAD(+)], cytoplasmic (gpdh-2)
2. Palmityl-CoA + Glycerol 3-phosphate => Coenzyme A + LPA(16:0/0:0); catalysed by Probable glycerol-3-phosphate acyltransferase, mitochondrial (acl-6)
3. LPA(16:0/0:0) + gamma-Linolenoyl-CoA => Coenzyme A + PA(16:0/18:3(6Z,9Z,12Z)); catalysed by Putative 1-acyl-sn-glycerol-3-phosphate acyltransferase acl-1 (acl-1)
4. Transport: PA(16:0/18:3(6Z,9Z,12Z)) [Mitochondrial Outer Membrane] => PA(16:0/18:3(6Z,9Z,12Z)) [Mitochondrial Inner Membrane]
5. PA(16:0/18:3(6Z,9Z,12Z)) + Cytidine triphosphate => CDP-DG(16:0/18:3(6Z,9Z,12Z)) + Pyrophosphate; catalysed by Phosphatidate cytidylyltransferase (cdgs-1); EC 2.7.7.41
6. CDP-DG(16:0/18:3(6Z,9Z,12Z)) + Glycerol 3-phosphate => Cytidine monophosphate + PGP(16:0/18:3(6Z,9Z,12Z)); catalysed by CDP-diacylglycerol--glycerol-3-phosphate 3-phosphatidyltransferase (pgs-1); EC 2.7.8.5
7. Water + PGP(16:0/18:3(6Z,9Z,12Z)) => PG(16:0/18:3(6Z,9Z,12Z)) + Phosphate; catalysed by Uncharacterized protein (F13D11.3)
8. PG(16:0/18:3(6Z,9Z,12Z)) + CDP-DG(18:3(6Z,9Z,12Z)/20:4(5Z,8Z,11Z,14Z)) => Cytidine monophosphate + CL(16:0/18:3(6Z,9Z,12Z)/18:3(6Z,9Z,12Z)/20:4(5Z,8Z,11Z,14Z)); catalysed by Probable cardiolipin synthase (CMP-forming) (crls-1)

Linked pathways:
Glycolysis via Dihydroxyacetone phosphate

References:
PMID 22409430, PMID 28978773, PMID 26121959, PMID 7906398, PMID 9851916, PMID 24449268